Pathway: Teichoic acid biosynthesis - Methanococcus maripaludis C7
KEGG pathway mmz00552
Organism: Methanococcus maripaludis C7 (Prokaryotes > Archaea > Methanobacteriota > Methanococcus)
Projected from a reference pathway through KEGG orthologs, so not all of it need apply to this organism.
Class: Metabolism > Glycan biosynthesis and metabolism

Teichoic acids (TAs) are a class of cell surface glycopolymers found in the cell wall of Gram-positive bacteria. They are anionic polymers consisting of glycerol phosphate (GroP) or ribitol phosphate (RboP) repeat units linked by phosphodiester bonds. There are two types of teichoic acids: wall teichoic acid (WTA), which is attached to peptidoglycan by a disaccharide linkage unit, and lipoteichoic acid (LTA), which is attached to the plasma membrane by the Glc-DAG anchor. The repat units of both WTA and LTA may further be modified by glycosyl residues and/or D-alanine esters, generating structural variations.

## Reactions
- di-trans,poly-cis-Undecaprenyl diphosphate => di-trans,poly-cis-Undecaprenyl phosphate. di-trans,poly-cis-Undecaprenyl diphosphate + H2O <=> di-trans,poly-cis-Undecaprenyl phosphate + Orthophosphate (R05627, EC 3.6.1.27). Catalysed by undecaprenyl-diphosphatase: MmarC7_0394.
